One subsystem of 24_shewanella_putrefaciens_gca_002157365 (hariszaf/metabolic_toy_model), a genome-scale metabolic model of an organism or community that the file does not name: 3 reactions and 8 genes.
The model file names no subsystems; reactions are grouped by the subsystem or pathway that their identifiers have in BiGG, VMH, KEGG or MetaCyc, so a group may be only a fragment of its pathway.

reaction | equation | compartment | EC | gene rule | PMID
ATP:glycerol 3-phosphotransferase | ATP + Glycerol -> ADP + H+ + Glycerol-3-phosphate | cytosol | 2.7.1.30 | ENSB:kFUM3g9HNrjKPkz | -
Glycerol:NAD+ oxidoreductase | NAD + Glycerol <-> NADH + H+ + D-Glyceraldehyde | cytosol | 1.1.1.-, 1.1.1.1, 1.1.1.21 | ENSB:a1c2Apdvwt8TyV8 or ENSB:AWWAWDAEfZ4MSGz or ENSB:xSZ0_igtQQrRj7W or ENSB:HzYzHsziR1YruJ6 or ENSB:-rU3rQPyUWTNSnu | -
D-Glyceraldehyde:NAD+ oxidoreductase | H2O + NAD + D-Glyceraldehyde -> NADH + 2 H+ + Glycerate | cytosol | 1.2.1.3 | ENSB:7wrjoVG5qRPaYnr or ENSB:gVHC0O5WLs-7FHH | -

Subsystem: Glycerolipid metabolism